Biosynthesis of nucleotide sugars - Prochlorococcus marinus subsp. marinus CCMP1375
KEGG pathway pma01250
Organism: Prochlorococcus marinus subsp. marinus CCMP1375 (Prokaryotes > Bacteria > Cyanobacteriota > Prochlorococcus)
Derived from the reference map by orthology, which does not show that the pathway is active here.
Class: Pathway map

UDP-MurNAc biosynthesis, Fru-6P => UDP-MurNAc (module M00995, complete in this genome)
Step 1: D-Fructose 6-phosphate => D-Glucosamine 6-phosphate. L-Glutamine + D-Fructose 6-phosphate <=> L-Glutamate + D-Glucosamine 6-phosphate (R00768, EC 2.6.1.16). Catalysed by glutamine---fructose-6-phosphate transaminase (isomerizing): glmS (Pro_1766).
Step 2: D-Glucosamine 6-phosphate => alpha-D-Glucosamine 1-phosphate. alpha-D-Glucosamine 1-phosphate <=> D-Glucosamine 6-phosphate (R02060, EC 5.4.2.10). Catalysed by phosphoglucosamine mutase: manB (Pro_0271).
Step 3: alpha-D-Glucosamine 1-phosphate => N-Acetyl-alpha-D-glucosamine 1-phosphate. Acetyl-CoA + alpha-D-Glucosamine 1-phosphate <=> CoA + N-Acetyl-alpha-D-glucosamine 1-phosphate (R05332, EC 2.3.1.157). Catalysed by bifunctional UDP-N-acetylglucosamine pyrophosphorylase / glucosamine-1-phosphate N-acetyltransferase: glmU (Pro_1050).
Step 4: N-Acetyl-alpha-D-glucosamine 1-phosphate => UDP-N-acetyl-alpha-D-glucosamine. UTP + N-Acetyl-alpha-D-glucosamine 1-phosphate <=> Diphosphate + UDP-N-acetyl-alpha-D-glucosamine (R00416, EC 2.7.7.23). Catalysed by bifunctional UDP-N-acetylglucosamine pyrophosphorylase / glucosamine-1-phosphate N-acetyltransferase: glmU.
Step 5: UDP-N-acetyl-alpha-D-glucosamine => UDP-N-acetyl-3-(1-carboxyvinyl)-D-glucosamine. Phosphoenolpyruvate + UDP-N-acetyl-alpha-D-glucosamine <=> UDP-N-acetyl-3-(1-carboxyvinyl)-D-glucosamine + Orthophosphate (R00660, EC 2.5.1.7). Catalysed by UDP-N-acetylglucosamine 1-carboxyvinyltransferase: murA (Pro_1374), murA (Pro_1539).
Step 6: UDP-N-acetyl-3-(1-carboxyvinyl)-D-glucosamine => UDP-N-acetylmuramate. UDP-N-acetylmuramate + NAD+ <=> UDP-N-acetyl-3-(1-carboxyvinyl)-D-glucosamine + NADH + H+ (R03191, EC 1.3.1.98). Catalysed by UDP-N-acetylmuramate dehydrogenase: murB (Pro_0021). Alternatively: UDP-N-acetylmuramate + NADP+ <=> UDP-N-acetyl-3-(1-carboxyvinyl)-D-glucosamine + NADPH + H+ (R03192, EC 1.3.1.98). Catalysed by UDP-N-acetylmuramate dehydrogenase: murB.

UDP-Glc biosynthesis, Glc => UDP-Glc (module M00549, complete in this genome)
Step 1: alpha-D-Glucose => alpha-D-Glucose 6-phosphate. ATP + alpha-D-Glucose <=> ADP + alpha-D-Glucose 6-phosphate (R01786, EC 2.7.1.2). Catalysed by glucokinase: glk (Pro_1065).
Step 2: alpha-D-Glucose 6-phosphate => D-Glucose 1-phosphate. D-Glucose 1-phosphate <=> alpha-D-Glucose 6-phosphate (R00959, EC 5.4.2.2). Catalysed by phosphoglucomutase: pgm (Pro_0090).
Step 3: D-Glucose 1-phosphate => UDP-glucose. UTP + D-Glucose 1-phosphate <=> Diphosphate + UDP-glucose (R00289, EC 2.7.7.9). Catalysed by UTP---glucose-1-phosphate uridylyltransferase: GCD1 (Pro_0175).

GDP-L-Fuc biosynthesis, GDP-Man => GDP-L-Fuc (module M01016, complete in this genome)
Step 1: GDP-mannose => GDP-4-dehydro-6-deoxy-D-mannose. GDP-mannose <=> GDP-4-dehydro-6-deoxy-D-mannose + H2O (R00888, EC 4.2.1.47). Catalysed by GDPmannose 4,6-dehydratase: gmd (Pro_0063).
Step 2: GDP-4-dehydro-6-deoxy-D-mannose => GDP-L-fucose. GDP-L-fucose + NADP+ <=> GDP-4-dehydro-6-deoxy-D-mannose + NADPH + H+ (R05692, EC 1.1.1.271). Catalysed by GDP-L-fucose synthase: wcaG (Pro_0064).

UDP-GlcA/GalA biosynthesis, UDP-Glc => UDP-GlcA => UDP-GalA (module M00999, complete in this genome)
Step 1: UDP-glucose => UDP-glucuronate. UDP-glucose + H2O + 2 NAD+ <=> UDP-glucuronate + 2 NADH + 2 H+ (R00286, EC 1.1.1.22). Catalysed by UDPglucose 6-dehydrogenase: ugd (Pro_1312).
Step 2: UDP-glucuronate <=> UDP-D-galacturonate (R01385, EC 5.1.3.6). Catalysed by UDP-glucuronate 4-epimerase: wcaG (Pro_1315).

UDP-Galf biosynthesis, UDP-Glc => UDP-Galf (module M01004, complete in this genome)
Step 1: UDP-glucose <=> UDP-alpha-D-galactose (R00291, EC 5.1.3.2). Catalysed by UDP-glucose 4-epimerase: galE (Pro_1314).
Step 2: UDP-alpha-D-galactose <=> UDP-alpha-D-galactofuranose (R00505, EC 5.4.99.9). Catalysed by UDP-galactopyranose mutase: glf (Pro_1286).

GDP-DDmanHep biosynthesis, sedoheptulose-7P => GDP-DDmanHep (module M01028, partly present)
Step 1: Sedoheptulose 7-phosphate <=> D-glycero-alpha-D-manno-Heptose 7-phosphate (R09769, EC 5.3.1.28). Catalysed by D-sedoheptulose 7-phosphate isomerase: gmhA (Pro_1321).
Step 2: D-glycero-alpha-D-manno-Heptose 7-phosphate => D-glycero-alpha-D-manno-Heptose 1,7-bisphosphate. Reaction R09770. No gene is listed for this step.
Step 3: D-glycero-alpha-D-manno-Heptose 1,7-bisphosphate => D-glycero-alpha-D-manno-Heptose 1-phosphate. D-glycero-alpha-D-manno-Heptose 1,7-bisphosphate + H2O <=> D-glycero-alpha-D-manno-Heptose 1-phosphate + Orthophosphate (R09771, EC 3.1.3.83). Catalysed by D-glycero-D-manno-heptose 1,7-bisphosphate phosphatase: hisB (Pro_1318).
Step 4: D-glycero-alpha-D-manno-Heptose 1-phosphate => GDP-D-glycero-alpha-D-manno-heptose. Reaction R09772. No gene is listed for this step.

Further reactions
* Sedoheptulose 7-phosphate <=> D-glycero-beta-D-manno-Heptose 7-phosphate (R05645, EC 5.3.1.28). Catalysed by D-sedoheptulose 7-phosphate isomerase: gmhA.
* D-glycero-beta-D-manno-Heptose 1,7-bisphosphate => D-glycero-beta-D-manno-Heptose 1-phosphate. D-glycero-beta-D-manno-Heptose 1,7-bisphosphate + H2O <=> D-glycero-beta-D-manno-Heptose 1-phosphate + Orthophosphate (R05647, EC 3.1.3.82). Catalysed by D-glycero-D-manno-heptose 1,7-bisphosphate phosphatase: hisB.
* D-Mannose 1-phosphate => GDP-mannose. GTP + D-Mannose 1-phosphate <=> Diphosphate + GDP-mannose (R00885, EC 2.7.7.13). Catalysed by mannose-1-phosphate guanylyltransferase: GCD1 (Pro_1320); mannose-1-phosphate guanylyltransferase: manC (Pro_1765).
* 1,6-Anhydro-N-acetyl-beta-muramate => N-Acetylmuramic acid 6-phosphate. ATP + 1,6-Anhydro-N-acetyl-beta-muramate + H2O <=> ADP + N-Acetylmuramic acid 6-phosphate (R12755, EC 2.7.1.170). Catalysed by anhydro-N-acetylmuramic acid kinase: Pro_0100.
* UDP-glucuronate => UDP-D-xylose. UDP-glucuronate <=> UDP-D-xylose + CO2 (R01384, EC 4.1.1.35). Catalysed by UDP-glucuronate decarboxylase: wcaG (Pro_1313).
* D-Glucose 1-phosphate => ADP-glucose. ATP + D-Glucose 1-phosphate <=> Diphosphate + ADP-glucose (R00948, EC 2.7.7.27). Catalysed by glucose-1-phosphate adenylyltransferase: glgC (Pro_0842).
* alpha-D-Glucose 6-phosphate <=> D-Fructose 6-phosphate (R13199, EC 5.3.1.9). Catalysed by glucose-6-phosphate isomerase: pgi (Pro_0946).
* UDP-glucose => UDP-6-sulfoquinovose. UDP-glucose + Sulfite <=> UDP-6-sulfoquinovose + H2O (R05775, EC 3.13.1.1). Catalysed by UDP-sulfoquinovose synthase: wcaG (Pro_1826).
* UDP-L-arabinose <=> UDP-L-arabinofuranose (R09009, EC 5.4.99.9). Catalysed by UDP-galactopyranose mutase: glf.
* D-Fructose => D-Fructose 6-phosphate. ATP + D-Fructose <=> ADP + D-Fructose 6-phosphate (R00760, EC 2.7.1.4). Catalysed by fructokinase: rbsK (Pro_1788).

Modules complete in this genome
* UDP-Glc biosynthesis, Glc => UDP-Glc (M00549)
* UDP-GlcNAc biosynthesis, prokaryotes, Fru-6P => UDP-GlcNAc (M00909)
* UDP-MurNAc biosynthesis, Fru-6P => UDP-MurNAc (M00995)
* GDP-L-Fuc biosynthesis, GDP-Man => GDP-L-Fuc (M01016)
* UDP-GlcA/GalA biosynthesis, UDP-Glc => UDP-GlcA => UDP-GalA (M00999)
* UDP-Galf biosynthesis, UDP-Glc => UDP-Galf (M01004)
